Triacylglycerol Degradation TG(18:2(9Z,12Z)/22:1(13Z)/18:1(9Z)) (SMP0013178, PW014042)

Organism: Arabidopsis thaliana
Category: Metabolite Pathway / Metabolic

Reactions and transport:
1. Water + TG(18:2(9Z,12Z)/22:1(13Z)/18:1(9Z)) => DG(18:2(9Z,12Z)/22:1(13Z)/0:0) + Oleic acid + Hydrogen Ion; enzyme: triacylglycerol lipase (SDP1); EC 3.1.1.3
2. Water + DG(18:2(9Z,12Z)/22:1(13Z)/0:0) => Linoleic acid + MG(0:0/22:1(13Z)/0:0) + Hydrogen Ion; enzyme: diglyceride lipase (?); EC 3.1.1.34/3.1.1.79
3. MG(0:0/22:1(13Z)/0:0) => MG(22:1(13Z)/0:0/0:0); spontaneous
4. Water + MG(22:1(13Z)/0:0/0:0) => Glycerol + Hydrogen Ion + Erucic acid; enzyme: acylhydrolase (DSEL); EC 3.1.1.23
5. Glycerol + Adenosine triphosphate <=> Adenosine diphosphate + Hydrogen Ion + Glycerol 3-phosphate; enzyme: glycerol kinase (NHO1); EC 2.7.1.30
6. Transport: Glycerol 3-phosphate [Cytosol] => Glycerol 3-phosphate [Mitochondrial Inner Membrane]; transporter: glycerol 3-phosphate transporter (?)
7. Glycerol 3-phosphate + an electron-transfer quinone => Glycerone phosphate + electron-transfer quinol; enzyme: glycerol-3-phosphate dehydrogenase (SDP6); EC 1.1.5.3

Linked pathways:
diacylglycerol and triacylglycerol biosynthesis via TG(18:2(9Z,12Z)/22:1(13Z)/18:1(9Z))

Proteins:
glycerol kinase (NHO1, Q9M8L4); acylhydrolase (DSEL, O49523); glycerol 3-phosphate transporter (?, Z0Z000); glycerol-3-phosphate dehydrogenase (SDP6, Q9SS48); diglyceride lipase (?, Z0Z000); triacylglycerol lipase (SDP1, Q9LZA6)

Metabolites:
Adenosine diphosphate; Adenosine triphosphate; DG(18:2(9Z,12Z)/22:1(13Z)/0:0); Erucic acid; Glycerol; Glycerol 3-phosphate; Glycerone phosphate; Hydrogen Ion; Linoleic acid; MG(0:0/22:1(13Z)/0:0); MG(22:1(13Z)/0:0/0:0); Oleic acid; TG(18:2(9Z,12Z)/22:1(13Z)/18:1(9Z)); Water; an electron-transfer quinone; electron-transfer quinol

Summary:
In higher plants, the primary seed storage reserve is triacylglycerol rather than carbohydrates. Thus, triacylglycerol degradation is an important pathway from which plants obtain energy for growth. First, triacylglycerol lipase, an enzyme localized to the oil body (storage vacuole) membrane, catalyzes the conversion of a triglyceride into a 1,2-diglyceride. Second, the predicted enzyme diglyceride lipase (coloured orange in the image) is theorized to catalyze the conversion of a 1,2-diglyceride iinto a 2-acylglycerol. Third, a 2-acylglycerol is spontaneously converted into a 1-monoglyceride. Fourth, acylhydrolase catalyzes the conversion of a 1-monoglyceride into glycerol. Fifth, glycerol kinase catalyzes the conversion of glycerol into glycerol 3-phosphate. Sixth, glycerol-3-phosphate dehydrogenase (coloured dark green in the image), localized to the mitochondrial inner membrane, catalyzes the conversion of glycerol 3-phosphate into glycerone phosphate.

References:
PMID 22303259, PMID 21477884, PMID 14756771, PMID 12586344, PMID 11130712, PMID 27862469, PMID 11130713